One subsystem of FNEB6-bin-10 (celawson87/reverseEcology), a genome-scale metabolic model of an organism or community that the file does not name: 18 reactions and 58 genes.
The model file names no subsystems; reactions are grouped by the subsystem or pathway that their identifiers have in BiGG, VMH, KEGG or MetaCyc, so a group may be only a fragment of its pathway.

1. Propanoyl-CoA:carbon-dioxide ligase (ADP-forming), EC 6.4.1.3
   ATP + Propionyl-CoA + H2CO3 -> ADP + Phosphate + H+ + D-methylmalonyl-CoA  (cytosol)
   Genes: FNEB6-bin-10_CDS_8434

2. Methylmalonyl CoA epimerase, EC 5.1.99.1
   L-methylmalonyl-CoA <-> D-methylmalonyl-CoA  (cytosol)
   Genes: FNEB6-bin-10_CDS_9204 or (FNEB6-bin-10_CDS_12135 or FNEB6-bin-10_CDS_9711 or FNEB6-bin-10_CDS_12071)

3. (2S,3S)-3-hydroxy-2-methylbutanoyl-CoA:NAD+ oxidoreductase, EC 1.1.1.178, 1.1.1.35
   NAD + 2-methyl-3-hydroxy-butyryl-CoA <-> NADH + H+ + 2-Methylacetoacetyl-CoA  (cytosol)
   Genes: (FNEB6-bin-10_CDS_12542 and (FNEB6-bin-10_CDS_13320 or FNEB6-bin-10_CDS_7872 or FNEB6-bin-10_CDS_12542 or FNEB6-bin-10_CDS_8067 or FNEB6-bin-10_CDS_11577 or FNEB6-bin-10_CDS_13294)) or (FNEB6-bin-10_CDS_13320 or FNEB6-bin-10_CDS_7872 or FNEB6-bin-10_CDS_12542 or FNEB6-bin-10_CDS_11577 or FNEB6-bin-10_CDS_13294 or FNEB6-bin-10_CDS_8067)

4. acetyl CoA propanoyl CoA 2 C acetyltransferase, EC 2.3.1.16, 2.3.1.9
   Acetyl-CoA + Propionyl-CoA <-> CoA + 2-Methylacetoacetyl-CoA  (cytosol)
   Genes: FNEB6-bin-10_CDS_7871 or FNEB6-bin-10_CDS_11503 or FNEB6-bin-10_CDS_12541 or FNEB6-bin-10_CDS_10118 or FNEB6-bin-10_CDS_9366 or FNEB6-bin-10_CDS_13461 or FNEB6-bin-10_CDS_12755

5. 2 methylpropanoyl CoA enzyme N6 dihydrolipoyllysine S 2 methylpropanoyltransferase, EC 2.3.1.168
   Dihydrolipoamide + Isobutyryl-CoA <-> CoA + S-(2-Methylpropionyl)-dihydrolipoamide  (cytosol)
   Genes: FNEB6-bin-10_CDS_3843

6. S 3 Hydroxy 3 methylglutaryl CoA hydro lyase trans 3 methylglutaconyl CoA forming, EC 4.2.1.18
   HMG-CoA <-> H2O + 3-Methylglutaconyl-CoA  (cytosol)
   Genes: FNEB6-bin-10_CDS_14135 or FNEB6-bin-10_CDS_14135

7. 3-Methylcrotonoyl-CoA:carbon-dioxide ligase (ADP-forming), EC 6.4.1.4
   ATP + H2CO3 + Dimethylacryloyl-CoA <-> ADP + Phosphate + H+ + 3-Methylglutaconyl-CoA  (cytosol)
   Genes: FNEB6-bin-10_CDS_10483 or FNEB6-bin-10_CDS_10482

8. L-Isoleucine:2-oxoglutarate aminotransferase, EC 2.6.1.42
   2-Oxoglutarate + L-Isoleucine <-> L-Glutamate + 3MOP  (cytosol)
   Genes: FNEB6-bin-10_CDS_10208 or FNEB6-bin-10_CDS_14052 or FNEB6-bin-10_CDS_10209 or FNEB6-bin-10_CDS_12222

9. L-Valine:2-oxoglutarate aminotransferase, EC 2.6.1.42, 2.6.1.6
   2-Oxoglutarate + L-Valine <-> L-Glutamate + 3-Methyl-2-oxobutanoate  (cytosol)
   Genes: FNEB6-bin-10_CDS_12222 or FNEB6-bin-10_CDS_10209 or FNEB6-bin-10_CDS_14052 or FNEB6-bin-10_CDS_10208

10. L-Leucine:2-oxoglutarate aminotransferase, EC 2.6.1.42, 2.6.1.6, 2.6.1.67
   2-Oxoglutarate + L-Leucine <-> L-Glutamate + 4MOP  (cytosol)
   Genes: FNEB6-bin-10_CDS_12222 or FNEB6-bin-10_CDS_14052 or FNEB6-bin-10_CDS_10209 or FNEB6-bin-10_CDS_10208

11. (S)-3-Hydroxyisobutyryl-CoA hydro-lyase, EC 4.2.1.17
   H2O + Methacrylyl-CoA <-> (S)-3-Hydroxyisobutyryl-CoA  (cytosol)
   Genes: (FNEB6-bin-10_CDS_12775 or FNEB6-bin-10_CDS_10056 or FNEB6-bin-10_CDS_8847) or (FNEB6-bin-10_CDS_13292 or FNEB6-bin-10_CDS_9349 or FNEB6-bin-10_CDS_13565 or FNEB6-bin-10_CDS_7733 or FNEB6-bin-10_CDS_11595 or FNEB6-bin-10_CDS_13532 or FNEB6-bin-10_CDS_8247 or FNEB6-bin-10_CDS_8167 or FNEB6-bin-10_CDS_13561 or FNEB6-bin-10_CDS_11493 or FNEB6-bin-10_CDS_11506 or FNEB6-bin-10_CDS_13320 or FNEB6-bin-10_CDS_14004 or FNEB6-bin-10_CDS_13453 or FNEB6-bin-10_CDS_9555 or FNEB6-bin-10_CDS_7839 or FNEB6-bin-10_CDS_11703 or FNEB6-bin-10_CDS_10845 or FNEB6-bin-10_CDS_12496 or FNEB6-bin-10_CDS_13642 or FNEB6-bin-10_CDS_11706 or FNEB6-bin-10_CDS_7852 or FNEB6-bin-10_CDS_7872 or FNEB6-bin-10_CDS_10847)

12. (S)-3-Hydroxyisobutyryl-CoA hydrolase, EC 3.1.2.4
   H2O + (S)-3-Hydroxyisobutyryl-CoA -> CoA + H+ + 3-Hydroxyisobutyrate  (cytosol)
   Genes: FNEB6-bin-10_CDS_12781 or FNEB6-bin-10_CDS_12781

13. (2S,3S)-3-Hydroxy-2-methylbutanoyl-CoA hydro-liase, EC 4.2.1.17
   2-methyl-3-hydroxy-butyryl-CoA <-> H2O + Tiglyl-CoA  (cytosol)
   Genes: (FNEB6-bin-10_CDS_11706 or FNEB6-bin-10_CDS_7852 or FNEB6-bin-10_CDS_7872 or FNEB6-bin-10_CDS_10847 or FNEB6-bin-10_CDS_12496 or FNEB6-bin-10_CDS_10845 or FNEB6-bin-10_CDS_13642 or FNEB6-bin-10_CDS_13320 or FNEB6-bin-10_CDS_11506 or FNEB6-bin-10_CDS_7839 or FNEB6-bin-10_CDS_9555 or FNEB6-bin-10_CDS_13453 or FNEB6-bin-10_CDS_14004 or FNEB6-bin-10_CDS_11703 or FNEB6-bin-10_CDS_13292 or FNEB6-bin-10_CDS_9349 or FNEB6-bin-10_CDS_13565 or FNEB6-bin-10_CDS_11595 or FNEB6-bin-10_CDS_13532 or FNEB6-bin-10_CDS_7733 or FNEB6-bin-10_CDS_13561 or FNEB6-bin-10_CDS_8167 or FNEB6-bin-10_CDS_8247 or FNEB6-bin-10_CDS_11493) or FNEB6-bin-10_CDS_12542

14. 3-Methylbutanoyl-CoA:(acceptor) 2,3-oxidoreductase, EC 1.3.8.4, 1.3.99.10, 1.3.99.3
   FADH2 + Dimethylacryloyl-CoA -> FAD + H+ + Isovaleryl-CoA  (cytosol)
   Genes: (FNEB6-bin-10_CDS_10481 or FNEB6-bin-10_CDS_14093) or FNEB6-bin-10_CDS_7618

15. 3 methylbutanoyl CoA enzyme N6 dihydrolipoyllysine S 3 methylbutanoyltransferase, EC 2.3.1.168
   Dihydrolipoamide + Isovaleryl-CoA <-> CoA + S-(3-Methylbutanoyl)-dihydrolipoamide-E  (cytosol)
   Genes: FNEB6-bin-10_CDS_3843

16. L-Alanine:3-oxopropanoate aminotransferase, EC 2.6.1.18
   L-Alanine + 3-Oxo-2-methylpropanoate <-> Pyruvate + L-3-Amino-isobutyrate  (cytosol)
   Genes: FNEB6-bin-10_CDS_10191 or FNEB6-bin-10_CDS_10066

17. Methylmalonyl CoA CoA carbonylmutase, EC 5.4.99.2
   L-methylmalonyl-CoA <-> Succinyl-CoA  (cytosol)
   Genes: FNEB6-bin-10_CDS_11811

18. S 2 methylbutanoyl CoA enzyme N6 dihydrolipoyllysine S 2 methylbutanoyltransferase, EC 2.3.1.168
   Dihydrolipoamide + 2-Methylbutyryl-CoA <-> CoA + S-(2-Methylbutanoyl)-dihydrolipoamide-E  (cytosol)
   Genes: FNEB6-bin-10_CDS_3843

Genes: FNEB6-bin-10_CDS_12781, FNEB6-bin-10_CDS_8434, FNEB6-bin-10_CDS_12542, FNEB6-bin-10_CDS_13320, FNEB6-bin-10_CDS_7872, FNEB6-bin-10_CDS_8067, FNEB6-bin-10_CDS_11577, FNEB6-bin-10_CDS_13294, FNEB6-bin-10_CDS_3843, FNEB6-bin-10_CDS_14135, FNEB6-bin-10_CDS_10208, FNEB6-bin-10_CDS_14052, FNEB6-bin-10_CDS_10209, FNEB6-bin-10_CDS_12222, FNEB6-bin-10_CDS_12775, FNEB6-bin-10_CDS_10056, FNEB6-bin-10_CDS_8847, FNEB6-bin-10_CDS_13292, FNEB6-bin-10_CDS_9349, FNEB6-bin-10_CDS_13565, FNEB6-bin-10_CDS_7733, FNEB6-bin-10_CDS_11595, FNEB6-bin-10_CDS_13532, FNEB6-bin-10_CDS_8247, FNEB6-bin-10_CDS_8167, FNEB6-bin-10_CDS_13561, FNEB6-bin-10_CDS_11493, FNEB6-bin-10_CDS_11506, FNEB6-bin-10_CDS_14004, FNEB6-bin-10_CDS_13453, FNEB6-bin-10_CDS_9555, FNEB6-bin-10_CDS_7839, FNEB6-bin-10_CDS_11703, FNEB6-bin-10_CDS_10845, FNEB6-bin-10_CDS_12496, FNEB6-bin-10_CDS_13642, FNEB6-bin-10_CDS_11706, FNEB6-bin-10_CDS_7852, FNEB6-bin-10_CDS_10847, FNEB6-bin-10_CDS_9204, FNEB6-bin-10_CDS_12135, FNEB6-bin-10_CDS_9711, FNEB6-bin-10_CDS_12071, FNEB6-bin-10_CDS_10481, FNEB6-bin-10_CDS_14093, FNEB6-bin-10_CDS_7618, FNEB6-bin-10_CDS_10191, FNEB6-bin-10_CDS_10066, FNEB6-bin-10_CDS_11811, FNEB6-bin-10_CDS_10483, FNEB6-bin-10_CDS_10482, FNEB6-bin-10_CDS_7871, FNEB6-bin-10_CDS_11503, FNEB6-bin-10_CDS_12541, FNEB6-bin-10_CDS_10118, FNEB6-bin-10_CDS_9366, FNEB6-bin-10_CDS_13461, FNEB6-bin-10_CDS_12755

Subsystem: Valine, leucine and isoleucine degradation